One subsystem of Skeletal Muscle ['T3(81403)'] (ACabbia/tissueModels-distance), a genome-scale metabolic model of an organism or community that the file does not name: 30 reactions and 35 genes.
The model file names no subsystems; reactions are grouped by the subsystem or pathway that their identifiers have in BiGG, VMH, KEGG or MetaCyc, so a group may be only a fragment of its pathway.

1. isoleucine transaminase, EC 2.6.1.42
   2-oxoglutarate(2-) + L-isoleucine ⇌ 3-methyl-2-oxovalerate + L-glutamate(1-)  (cytoplasm)
   Genes: HGNC:976

2. leucine transaminase, EC 2.6.1.42, 2.6.1.6, 2.6.1.67
   2-oxoglutarate(2-) + L-leucine ⇌ 4-methyl-2-oxopentanoate + L-glutamate(1-)  (cytoplasm)
   Genes: HGNC:976

3. methylcrotonoyl-CoA carboxylase, mitochondrial, EC 6.4.1.4
   3-methylbut-2-enoyl-CoA(4-) + ATP(4-) + hydrogencarbonate ⇌ trans-3-methylglutaconyl-CoA(5-) + ADP(3-) + H+ + phosphate  (mitochondrion)
   Genes: HGNC:6936 and HGNC:6937

4. methylglutaconyl-CoA hydratase (reversible), mitochondrial, EC 4.2.1.18
   trans-3-methylglutaconyl-CoA(5-) + H2O ⇌ (3S)-3-hydroxy-3-methylglutaryl-CoA  (mitochondrion)
   Genes: HGNC:890

5. RE2453
   2-methylcrotonoyl-CoA(4-) + ATP(4-) + hydrogencarbonate ⇌ 2-methylglutaconyl-CoA + ADP(3-) + H+ + phosphate  (mitochondrion)
   Genes: HGNC:6936 or HGNC:6937

6. RE2454
   2-methylglutaconyl-CoA + H2O ⇌ 2-methylglutaconic acid + coenzyme A(4-) + H+  (mitochondrion)
   Genes: HGNC:6936 or HGNC:6937

7. acetyl-CoA C-acetyltransferase, mitochondrial, EC 2.3.1.16, 2.3.1.9
   2-methylacetoacetyl-CoA(4-) + coenzyme A(4-) ⇌ acetyl-CoA(4-) + propionyl-CoA(4-)  (mitochondrion)
   Genes: HGNC:4803 or HGNC:83 or HGNC:93

8. Propionyl-CoA carboxylase, mitochondrial, EC 6.4.1.3
   ATP(4-) + hydrogencarbonate + propionyl-CoA(4-) → ADP(3-) + H+ + (S)-methylmalonyl-CoA(5-) + phosphate  (mitochondrion)
   Genes: HGNC:8653 and HGNC:8654

9. Methylmalonyl-CoA decarboxylase, mitochondrial, EC 4.1.1.41, 4.1.1.9
   H+ + (S)-methylmalonyl-CoA(5-) → CO2 + propionyl-CoA(4-)  (mitochondrion)
   Genes: HGNC:7150

10. methylmalonyl-CoA epimerase/racemase, EC 5.1.99.1
   (R)-methylmalonyl-CoA(5-) ⇌ (S)-methylmalonyl-CoA(5-)  (mitochondrion)
   Genes: HGNC:16732

11. (S)-Methylmalonyl-CoA hydrolase Propanoate metabolism EC:3.1.2.17
   H2O + (S)-methylmalonyl-CoA(5-) ⇌ methylmalonic acid + coenzyme A(4-) + H+  (mitochondrion)

12. (S)-Methylmalonate semialdehyde:NAD+ oxidoreductase Valine, leucine and isoleucine degradation EC:1.2.1.3
   2-methyl-3-oxopropanoate + H2O + NAD(1-) ⇌ methylmalonic acid + 2 H+ + NADH(2-)  (mitochondrion)
   Genes: HGNC:403 or HGNC:404 or HGNC:407 or HGNC:412 or HGNC:877

13. 3-hydroxyacyl-CoA dehydrogenase (2-Methylacetoacetyl-CoA), mitochondrial, EC 1.1.1.178, 1.1.1.35
   (2S,3S)-3-hydroxy-2-methylbutanoyl-CoA(4-) + NAD(1-) ⇌ 2-methylacetoacetyl-CoA(4-) + H+ + NADH(2-)  (mitochondrion)
   Genes: HGNC:3247 or HGNC:4799 or HGNC:4800

14. 3-hydroxyisobutyrate dehydrogenase, mitochondrial, EC 1.1.1.31
   3-hydroxy-2-isobutyrate + NAD(1-) ⇌ 2-methyl-3-oxopropanoate + H+ + NADH(2-)  (mitochondrion)
   Genes: HGNC:4907

15. L-3-aminoisobutyrate transaminase, mitochondrial, EC 2.6.1.40
   2-methyl-3-oxopropanoate + L-glutamate(1-) ⇌ (S)-3-aminoisobutyric acid + 2-oxoglutarate(2-)  (mitochondrion)

16. isoleucine transaminase, mitochondrial, EC 2.6.1.42
   2-oxoglutarate(2-) + L-isoleucine ⇌ 3-methyl-2-oxovalerate + L-glutamate(1-)  (mitochondrion)
   Genes: HGNC:977

17. 2-oxoisovalerate dehydrogenase (acylating; 3-methyl-2-oxopentanoate), mitochondrial, EC 1.2.1, 1.2.1.25
   3-methyl-2-oxovalerate + coenzyme A(4-) + NAD(1-) → 2-methylbutanoyl-CoA(4-) + CO2 + NADH(2-)  (mitochondrion)
   Genes: (HGNC:2698 and HGNC:HGNC:987 and HGNC:986 and HGNC:HGNC:2898) or (HGNC:2698 and HGNC:HGNC:2898 and HGNC:HGNC:987 and HGNC:986)

18. acyl-CoA dehydrogenase (2-methylbutanoyl-CoA), mitochondrial, EC 1.3.99.3
   2-methylbutanoyl-CoA(4-) + FAD → 2-methylcrotonoyl-CoA(4-) + FADH2(2-)  (mitochondrion)
   Genes: HGNC:89 or HGNC:91

19. 2-Methylprop-2-enoyl-CoA (2-Methylbut-2-enoyl-CoA), mitochondrial, EC 4.2.1.17
   2-methylcrotonoyl-CoA(4-) + H2O ⇌ (2S,3S)-3-hydroxy-2-methylbutanoyl-CoA(4-)  (mitochondrion)
   Genes: HGNC:3151 or (HGNC:4801 and HGNC:4803)

20. (S)-2-methylbutanoyl-CoA:acceptor 2,3-oxidoreductase Valine, leucine and isoleucine degradation EC:1.3.99.12
   2-methylbutanoyl-CoA(4-) + coenzyme Q10 → 2-methylcrotonoyl-CoA(4-) + ubiquinol-10  (mitochondrion)
   Genes: HGNC:91

21. methylmalonate-semialdehyde dehydrogenase, EC 1.2.1.27
   2-methyl-3-oxopropanoate + coenzyme A(4-) + NAD(1-) → CO2 + NADH(2-) + propionyl-CoA(4-)  (mitochondrion)
   Genes: HGNC:7179

22. 2-oxoisovalerate dehydrogenase (acylating; 4-methyl-2-oxopentaoate), mitochondrial, EC 1.2.1, 1.2.1.25
   4-methyl-2-oxopentanoate + coenzyme A(4-) + NAD(1-) → CO2 + isovaleryl-CoA(4-) + NADH(2-)  (mitochondrion)
   Genes: (HGNC:2698 and HGNC:HGNC:987 and HGNC:986 and HGNC:HGNC:2898) or (HGNC:2698 and HGNC:HGNC:2898 and HGNC:HGNC:987 and HGNC:986)

23. 2-oxoisovalerate dehydrogenase (acylating; 3-methyl-2-oxobutanoate), mitochondrial, EC 1.2.1.25
   3-methyl-2-oxobutanoate + coenzyme A(4-) + NAD(1-) → CO2 + isobutyryl-CoA(4-) + NADH(2-)  (mitochondrion)
   Genes: (HGNC:2698 and HGNC:HGNC:987 and HGNC:986 and HGNC:HGNC:2898) or (HGNC:2698 and HGNC:HGNC:2898 and HGNC:HGNC:987 and HGNC:986)

24. acyl-CoA dehydrogenase (isobutyryl-CoA), mitochondrial, EC 1.3.8, 1.3.99.3
   FAD + isobutyryl-CoA(4-) → methacrylyl-CoA + FADH2(2-)  (mitochondrion)
   Genes: HGNC:87 or HGNC:89

25. 3-hydroxyacyl-CoA dehydratase (3-hydroxyisobutyryl-CoA) (mitochondria), EC 4.2.1.17
   methacrylyl-CoA + H2O ⇌ 3-hydroxy-2-methylpropanoyl-CoA  (mitochondrion)
   Genes: HGNC:3151 or (HGNC:4801 and HGNC:4803)

26. 3-hydroxyisobutyryl-CoA hydrolase, mitochondrial, EC 3.1.2.4
   3-hydroxy-2-methylpropanoyl-CoA + H2O → 3-hydroxy-2-isobutyrate + coenzyme A(4-) + H+  (mitochondrion)

27. (S)-3-Hydroxyisobutyryl-CoA hydro-lyase Valine, leucine and isoleucine degradation EC:4.2.1.17
   methacrylyl-CoA + H2O → 3-hydroxy-2-methylpropanoyl-CoA(4-)  (mitochondrion)
   Genes: HGNC:3151 and HGNC:3247 and HGNC:4801

28. 2-Methylpropanoyl-CoA:oxygen 2,3-oxidoreductase Valine, leucine and isoleucine degradation EC:1.3.99.2
   isobutyryl-CoA(4-) + coenzyme Q10 → methacrylyl-CoA + ubiquinol-10  (mitochondrion)
   Genes: HGNC:90

29. methylmalonyl-CoA mutase, EC 5.4.99.2
   (R)-methylmalonyl-CoA(5-) ⇌ succinyl-CoA(5-)  (mitochondrion)
   Genes: HGNC:7526

30. 3-oxoacid CoA-transferase, EC 2.8.3.5
   acetoacetate + succinyl-CoA(5-) → acetoacetyl-CoA(4-) + succinate(2-)  (mitochondrion)
   Genes: HGNC:18606 or HGNC:8527

Genes: HGNC:4803, HGNC:83, HGNC:93, HGNC:89, HGNC:91, HGNC:87, HGNC:3151, HGNC:4801, HGNC:3247, HGNC:4799, HGNC:4800, HGNC:4907, HGNC:976, HGNC:977, HGNC:6936, HGNC:6937, HGNC:890, HGNC:7150, HGNC:16732, HGNC:7526, HGNC:7179, HGNC:18606, HGNC:8527, HGNC:2698, HGNC:HGNC:987, HGNC:986, HGNC:HGNC:2898, HGNC:8653, HGNC:8654, HGNC:90, HGNC:403, HGNC:404, HGNC:407, HGNC:412, HGNC:877

Subsystem: Valine, leucine, and isoleucine metabolism